Biosynthesis of secondary metabolites - Rickettsia rickettsii Hlp#2
KEGG pathway rrp01110
Organism: Rickettsia rickettsii Hlp#2 (Prokaryotes > Bacteria > Alphaproteobacteria > Rickettsia)
The steps and any description are KEGG's general ones. This genome's genes are matched to them by orthology.
Class: Pathway map

[Ubiquinone biosynthesis, prokaryotes, chorismate (+ polyprenyl-PP) => ubiquinol (module M00117, partly present)]
1) Chorismate <=> 4-Hydroxybenzoate. Reaction R01302. No gene is listed for this step.
2) 4-Hydroxybenzoate + all-trans-Polyprenyl diphosphate <=> 4-Hydroxy-3-polyprenylbenzoate. all-trans-Polyprenyl diphosphate + 4-Hydroxybenzoate <=> 4-Hydroxy-3-polyprenylbenzoate + Diphosphate (R05000, EC 2.5.1.39). Catalysed by 4-hydroxybenzoate polyprenyltransferase: ubiA (RPK_05805).
3) 4-Hydroxy-3-polyprenylbenzoate <=> 2-Polyprenylphenol. 2-Polyprenylphenol + CO2 <=> 4-Hydroxy-3-polyprenylbenzoate (R04985, EC 4.1.1.98). Catalysed by 4-hydroxy-3-polyprenylbenzoate decarboxylase: RPK_06955; flavin prenyltransferase: RPK_04395.
4) 2-Polyprenylphenol <=> 2-Polyprenyl-6-hydroxyphenol. Reaction R08768. No gene is listed for this step.
5) 2-Polyprenyl-6-hydroxyphenol <=> 2-Polyprenyl-6-methoxyphenol. 2-Polyprenyl-6-hydroxyphenol + S-Adenosyl-L-methionine <=> 2-Polyprenyl-6-methoxyphenol + S-Adenosyl-L-homocysteine (R08769, EC 2.1.1.222). Catalysed by 2-polyprenyl-6-hydroxyphenyl methylase / 3-demethylubiquinone-9 3-methyltransferase: RPK_05275.
6) 2-Polyprenyl-6-methoxyphenol <=> 2-Methoxy-6-all-trans-polyprenyl-1,4-benzoquinol. 2-Polyprenyl-6-methoxyphenol + Oxygen <=> 2-Methoxy-6-all-trans-polyprenyl-1,4-benzoquinol + H2O (R12658, EC 1.14.13.-). Catalysed by 2-octaprenyl-6-methoxyphenol hydroxylase: RPK_04675.
7) 2-Methoxy-6-all-trans-polyprenyl-1,4-benzoquinol <=> 5-Methoxy-2-methyl-3-(all-trans-polyprenyl)benzene-1,4-diol. S-Adenosyl-L-methionine + 2-Methoxy-6-all-trans-polyprenyl-1,4-benzoquinol <=> S-Adenosyl-L-homocysteine + 5-Methoxy-2-methyl-3-(all-trans-polyprenyl)benzene-1,4-diol (R09737, EC 2.1.1.201). Catalysed by demethylmenaquinone methyltransferase / 2-methoxy-6-polyprenyl-1,4-benzoquinol methylase: ubiE (RPK_05715).
8) 5-Methoxy-2-methyl-3-(all-trans-polyprenyl)benzene-1,4-diol <=> 3-Demethylubiquinol. 5-Methoxy-2-methyl-3-(all-trans-polyprenyl)benzene-1,4-diol + Reduced acceptor + Oxygen <=> 3-Demethylubiquinol + Acceptor + H2O (R12067, EC 1.14.99.60). Catalysed by 3-demethoxyubiquinol 3-hydroxylase: RPK_01330.
9) 3-Demethylubiquinol <=> Ubiquinol. S-Adenosyl-L-methionine + 3-Demethylubiquinol <=> S-Adenosyl-L-homocysteine + Ubiquinol (R12657, EC 2.1.1.64). Catalysed by 2-polyprenyl-6-hydroxyphenyl methylase / 3-demethylubiquinone-9 3-methyltransferase: RPK_05275.

[Lysine biosynthesis, DAP aminotransferase pathway, aspartate => lysine (module M00527, partly present)]
1) L-Aspartate <=> 4-Phospho-L-aspartate. ATP + L-Aspartate <=> ADP + 4-Phospho-L-aspartate (R00480, EC 2.7.2.4). Catalysed by aspartate kinase: RPK_06380.
2) 4-Phospho-L-aspartate <=> L-Aspartate 4-semialdehyde. L-Aspartate 4-semialdehyde + Orthophosphate + NADP+ <=> 4-Phospho-L-aspartate + NADPH + H+ (R02291, EC 1.2.1.11). Catalysed by aspartate-semialdehyde dehydrogenase: RPK_04050.
3) L-Aspartate 4-semialdehyde <=> (2S,4S)-4-Hydroxy-2,3,4,5-tetrahydrodipicolinate. L-Aspartate 4-semialdehyde + Pyruvate <=> (2S,4S)-4-Hydroxy-2,3,4,5-tetrahydrodipicolinate + H2O (R10147, EC 4.3.3.7). Catalysed by 4-hydroxy-tetrahydrodipicolinate synthase: RPK_03155.
4) (2S,4S)-4-Hydroxy-2,3,4,5-tetrahydrodipicolinate <=> 2,3,4,5-Tetrahydrodipicolinate. 2,3,4,5-Tetrahydrodipicolinate + NAD+ + H2O <=> (2S,4S)-4-Hydroxy-2,3,4,5-tetrahydrodipicolinate + NADH + H+ (R04198, EC 1.17.1.8). Catalysed by 4-hydroxy-tetrahydrodipicolinate reductase: RPK_01040. Alternatively: 2,3,4,5-Tetrahydrodipicolinate + NADP+ + H2O <=> (2S,4S)-4-Hydroxy-2,3,4,5-tetrahydrodipicolinate + NADPH + H+ (R04199, EC 1.17.1.8). Catalysed by 4-hydroxy-tetrahydrodipicolinate reductase: RPK_01040.
5) 2,3,4,5-Tetrahydrodipicolinate <=> LL-2,6-Diaminoheptanedioate. Reaction R07613. No gene is listed for this step.
6) LL-2,6-Diaminoheptanedioate <=> meso-2,6-Diaminoheptanedioate (R02735, EC 5.1.1.7). Catalysed by diaminopimelate epimerase: dapF (RPK_03235).
7) meso-2,6-Diaminoheptanedioate <=> L-Lysine. Reaction R00451. No gene is listed for this step.

[Heme biosynthesis, plants and bacteria, glutamate => heme (module M00121, partly present)]
1) L-Glutamate <=> L-Glutamyl-tRNA(Glu). tRNA(Glu) + L-Glutamate + ATP <=> L-Glutamyl-tRNA(Glu) + Diphosphate + AMP (R05578, EC 6.1.1.17). Catalysed by glutamyl-tRNA synthetase: RPK_03940, gltX (RPK_05280).
2) L-Glutamyl-tRNA(Glu) <=> (S)-4-Amino-5-oxopentanoate. Reaction R04109. No gene is listed for this step.
3) (S)-4-Amino-5-oxopentanoate <=> 5-Aminolevulinate. Reaction R02272. No gene is listed for this step.
4) 5-Aminolevulinate <=> Porphobilinogen. 2 5-Aminolevulinate <=> Porphobilinogen + 2 H2O (R00036, EC 4.2.1.24). Catalysed by porphobilinogen synthase: RPK_04370.
5) Porphobilinogen <=> Hydroxymethylbilane. 4 Porphobilinogen + H2O <=> Hydroxymethylbilane + 4 Ammonia (R00084, EC 2.5.1.61). Catalysed by hydroxymethylbilane synthase: hemC (RPK_02285).
6) Hydroxymethylbilane <=> Uroporphyrinogen III. Reaction R03165. No gene is listed for this step.
7) Uroporphyrinogen III <=> Coproporphyrinogen III. Uroporphyrinogen III <=> Coproporphyrinogen III + 4 CO2 (R03197, EC 4.1.1.37). Catalysed by uroporphyrinogen decarboxylase: hemE (RPK_07515).
8) Coproporphyrinogen III <=> Protoporphyrinogen IX. Coproporphyrinogen III + Oxygen <=> Protoporphyrinogen IX + 2 CO2 + 2 H2O (R03220, EC 1.3.3.3). Catalysed by coproporphyrinogen III oxidase: RPK_07490.
9) Protoporphyrinogen IX => Protoporphyrin. Protoporphyrinogen IX + 3 Acceptor <=> Protoporphyrin + 3 Reduced acceptor (R12605, EC 1.3.99.-). Catalysed by protoporphyrinogen IX oxidase: RPK_07505.
10) Protoporphyrin <=> Heme. Protoporphyrin + Fe2+ <=> Heme + 2 H+ (R00310, EC 4.98.1.1). Catalysed by protoporphyrin/coproporphyrin ferrochelatase: hemH (RPK_07510).

[Glyoxylate cycle (module M00012, partly present)]
1) Acetyl-CoA + Oxaloacetate <=> Citrate. Citrate + CoA <=> Acetyl-CoA + H2O + Oxaloacetate (R00351, EC 2.3.3.1). Catalysed by citrate synthase: gltA (RPK_07145).
2) Citrate <=> cis-Aconitate. Citrate <=> cis-Aconitate + H2O (R01325, EC 4.2.1.3). Catalysed by aconitate hydratase: RPK_06720.
3) cis-Aconitate <=> Isocitrate. Isocitrate <=> cis-Aconitate + H2O (R01900, EC 4.2.1.3). Catalysed by aconitate hydratase: RPK_06720.
4) Isocitrate <=> Glyoxylate. Reaction R00479. No gene is listed for this step.
5) Acetyl-CoA + Glyoxylate => (S)-Malate. Reaction R00472 or R00473 then R10612. No gene is listed for this step.
6) (S)-Malate <=> Oxaloacetate. (S)-Malate + NAD+ <=> Oxaloacetate + NADH + H+ (R00342, EC 1.1.1.37). Catalysed by malate dehydrogenase: RPK_03550.

[Further reactions]
  trans-Anhydromevalonate 5-phosphate <=> Isopentenyl phosphate. trans-Anhydromevalonate 5-phosphate <=> Isopentenyl phosphate + CO2 (R12895, EC 4.1.1.126). Catalysed by flavin prenyltransferase: RPK_04395.
  Isopentenyl diphosphate <=> Dimethylallyl diphosphate (R01123, EC 5.3.3.2). Catalysed by isopentenyl-diphosphate Delta-isomerase: RPK_02495.
  3-Methyl-2-oxobutanoic acid <=> L-Valine. L-Valine + 2-Oxoglutarate <=> 3-Methyl-2-oxobutanoic acid + L-Glutamate (R01214, EC 2.6.1.42). Catalysed by branched-chain amino acid aminotransferase: RPK_03160.
  (S)-3-Methyl-2-oxopentanoic acid <=> L-Isoleucine. L-Isoleucine + 2-Oxoglutarate <=> (S)-3-Methyl-2-oxopentanoic acid + L-Glutamate (R02199, EC 2.6.1.42). Catalysed by branched-chain amino acid aminotransferase: RPK_03160.
  Glycine <=> L-Serine. 5,10-Methylenetetrahydrofolate + Glycine + H2O <=> Tetrahydrofolate + L-Serine (R00945, EC 2.1.2.1). Catalysed by glycine hydroxymethyltransferase: glyA (RPK_06295).
  Glycine <=> Ammonia. Glycine + Tetrahydrofolate + NAD+ <=> 5,10-Methylenetetrahydrofolate + Ammonia + CO2 + NADH + H+ (R01221, EC 1.4.1.27). Catalysed by dihydrolipoyl dehydrogenase: RPK_02220, RPK_06750.
  Demethylmenaquinol <=> Menaquinol. Demethylmenaquinol + S-Adenosyl-L-methionine <=> Menaquinol + S-Adenosyl-L-homocysteine (R09736, EC 2.1.1.163). Catalysed by demethylmenaquinone methyltransferase / 2-methoxy-6-polyprenyl-1,4-benzoquinol methylase: ubiE.
  D-Mannose 6-phosphate <=> D-Mannose 1-phosphate (R01818, EC 5.4.2.8). Catalysed by phosphomannomutase: RPK_02790.
  D-Mannose 1-phosphate <=> GDP-mannose. GTP + D-Mannose 1-phosphate <=> Diphosphate + GDP-mannose (R00885, EC 2.7.7.13). Catalysed by mannose-1-phosphate guanylyltransferase: RPK_05725.
  Glycine <=> 5-Aminolevulinate. Succinyl-CoA + Glycine <=> 5-Aminolevulinate + CoA + CO2 (R00830, EC 2.3.1.37). Catalysed by 5-aminolevulinate synthase: RPK_07120.
  Anthraniloyl-CoA <=> 2-Methylquinolin-4-ol. Anthraniloyl-CoA + 2 Malonyl-CoA <=> 2-Methylquinolin-4-ol + 3 CO2 + 3 CoA (R12049, EC 2.3.1.-). Catalysed by acyl carrier protein: acpP (RPK_06475).
  Ammonia <=> L-Glutamine. ATP + L-Glutamate + Ammonia <=> ADP + Orthophosphate + L-Glutamine (R00253, EC 6.3.1.2). Catalysed by glutamine synthetase: RPK_02725.
  dTDP-4-dehydro-beta-L-rhamnose <=> dTDP-L-rhamnose. dTDP-L-rhamnose + NADP+ <=> dTDP-4-dehydro-beta-L-rhamnose + NADPH + H+ (R02777, EC 1.1.1.133). Catalysed by dTDP-4-dehydrorhamnose reductase: RPK_03880.
  Phenylpyruvate <=> L-Phenylalanine. L-Phenylalanine + 2-Oxoglutarate <=> Phenylpyruvate + L-Glutamate (R00694, EC 2.6.1.1). Catalysed by aspartate aminotransferase: RPK_00660.
  trans,trans-Farnesyl diphosphate <=> di-trans,poly-cis-Undecaprenyl diphosphate. trans,trans-Farnesyl diphosphate + 8 Isopentenyl diphosphate <=> di-trans,poly-cis-Undecaprenyl diphosphate + 8 Diphosphate (R06447, EC 2.5.1.31). Catalysed by undecaprenyl diphosphate synthase: RPK_03175.
  trans,trans-Farnesyl diphosphate <=> all-trans-Octaprenyl diphosphate. trans,trans-Farnesyl diphosphate + 5 Isopentenyl diphosphate <=> all-trans-Octaprenyl diphosphate + 5 Diphosphate (R09248, EC 2.5.1.90). Catalysed by octaprenyl-diphosphate synthase: RPK_02400.
  Acyl-carrier protein + Malonyl-CoA <=> Malonyl-[acyl-carrier protein]. Malonyl-CoA + Acyl-carrier protein <=> CoA + Malonyl-[acyl-carrier protein] (R01626, EC 2.3.1.39). Catalysed by [acyl-carrier-protein] S-malonyltransferase: RPK_06170.
  cis-beta-D-Glucosyl-2-hydroxycinnamate <=> cis-2-Hydroxycinnamate. cis-beta-D-Glucosyl-2-hydroxycinnamate + H2O <=> cis-2-Hydroxycinnamate + D-Glucose (R04998, EC 3.2.1.21). Catalysed by beta-glucosidase: RPK_06020.
  Malonyl-CoA <=> Dodecanoyl-[acyl-carrier protein]. Malonyl-CoA + Acetyl-CoA <=> Dodecanoyl-[acyl-carrier protein] (R11671). Catalysed by 3-oxoacyl-[acyl-carrier protein] reductase: fabG (RPK_06470); enoyl-[acyl-carrier protein] reductase I: RPK_03685; [acyl-carrier-protein] S-malonyltransferase: RPK_06170.
  L-Aspartate <=> Oxaloacetate. L-Aspartate + 2-Oxoglutarate <=> Oxaloacetate + L-Glutamate (R00355, EC 2.6.1.1). Catalysed by aspartate aminotransferase: RPK_00660.
  Pyruvate <=> Acetyl-CoA. Pyruvate + CoA + NAD+ <=> Acetyl-CoA + CO2 + NADH + H+ (R00209, EC 1.2.1.104). Catalysed by pyruvate dehydrogenase E1 component subunit alpha: RPK_01940; pyruvate dehydrogenase E1 component subunit beta: RPK_01945; dihydrolipoyl dehydrogenase: RPK_02220, RPK_06750; pyruvate dehydrogenase E2 component (dihydrolipoyllysine-residue acetyltransferase): RPK_02605.
  4-Coumarate <=> 4-Hydroxystyrene. 4-Coumarate <=> 4-Hydroxystyrene + CO2 (R02952, EC 4.1.1.102). Catalysed by flavin prenyltransferase: RPK_04395.
  L-Tyrosine <=> 3-(4-Hydroxyphenyl)pyruvate. L-Tyrosine + 2-Oxoglutarate <=> 3-(4-Hydroxyphenyl)pyruvate + L-Glutamate (R00734, EC 2.6.1.1). Catalysed by aspartate aminotransferase: RPK_00660.
  Dimethylallyl diphosphate <=> tRNA containing 6-isopentenyladenosine. Dimethylallyl diphosphate + tRNA adenine <=> Diphosphate + tRNA containing 6-isopentenyladenosine (R01122, EC 2.5.1.75). Catalysed by tRNA dimethylallyltransferase: miaA (RPK_02800).
  2-Oxoglutarate <=> Succinyl-CoA. 2-Oxoglutarate + CoA + NAD+ <=> Succinyl-CoA + CO2 + NADH + H+ (R08549, EC 1.2.1.105). Catalysed by 2-oxoglutarate dehydrogenase E1 component: sucA (RPK_01265); dihydrolipoyl dehydrogenase: RPK_02220, RPK_06750; 2-oxoglutarate dehydrogenase E2 component (dihydrolipoamide succinyltransferase): RPK_01255.
  N-Acetyl-L-glutamate <=> N-Acetyl-L-glutamate 5-phosphate. ATP + N-Acetyl-L-glutamate <=> ADP + N-Acetyl-L-glutamate 5-phosphate (R02649, EC 2.7.2.8). Catalysed by acetylglutamate kinase: RPK_00765.
  Uroporphyrinogen I <=> Coproporphyrinogen I. Uroporphyrinogen I <=> Coproporphyrinogen I + 4 CO2 (R04972, EC 4.1.1.37). Catalysed by uroporphyrinogen decarboxylase: hemE.
  Heme <=> Heme O. Heme + H2O + trans,trans-Farnesyl diphosphate <=> Heme O + Diphosphate (R07411, EC 2.5.1.141). Catalysed by heme o synthase: RPK_03815.
  Heme O <=> Heme A. Heme O + H2O + 2 Acceptor <=> Heme A + 2 Reduced acceptor (R07412, EC 1.17.99.9). Catalysed by heme a synthase: RPK_01910.
  2-Oxo-5-methylthiopentanoic acid <=> Homomethionine. 2-Oxo-5-methylthiopentanoic acid + L-Amino acid <=> Homomethionine + 2-Oxo acid (R08622, EC 2.6.1.-). Catalysed by branched-chain amino acid aminotransferase: RPK_03160.
  CDP-diacylglycerol <=> Phosphatidylserine. CDP-diacylglycerol + L-Serine <=> CMP + Phosphatidylserine (R01800, EC 2.7.8.8). Catalysed by CDP-diacylglycerol---serine O-phosphatidyltransferase: RPK_01820.
  Phosphatidylserine <=> Phosphatidylethanolamine. Phosphatidylserine <=> Phosphatidylethanolamine + CO2 (R02055, EC 4.1.1.65). Catalysed by phosphatidylserine decarboxylase: RPK_01815.
  Phosphatidylethanolamine <=> Phosphatidate. Phosphatidylethanolamine + H2O <=> Ethanolamine + Phosphatidate (R02051, EC 3.1.4.4). Catalysed by phospholipase D: RPK_06940.
  Phosphatidate <=> CDP-diacylglycerol. CTP + Phosphatidate <=> Diphosphate + CDP-diacylglycerol (R01799, EC 2.7.7.41). Catalysed by phosphatidate cytidylyltransferase: RPK_03180.
  Phosphatidylcholine <=> Phosphatidate. Phosphatidylcholine + H2O <=> Phosphatidate + Choline (R01310, EC 3.1.4.4). Catalysed by phospholipase D: RPK_06940.
  Phosphatidate <=> 1-Acyl-sn-glycerol 3-phosphate. Phosphatidate + CoA <=> 1-Acyl-sn-glycerol 3-phosphate + Acyl-CoA (R02241, EC 2.3.1.51). Catalysed by 1-acyl-sn-glycerol-3-phosphate acyltransferase: RPK_02320.
  ADP <=> ATP. ATP + NDP <=> ADP + Nucleoside triphosphate (R00331, EC 2.7.4.6). Catalysed by nucleoside-diphosphate kinase: ndk (RPK_00475).
  sn-Glycerol 3-phosphate <=> Glycerone phosphate. sn-Glycerol 3-phosphate + NAD+ <=> Glycerone phosphate + NADH + H+ (R00842, EC 1.1.1.94). Catalysed by glycerol-3-phosphate dehydrogenase (NAD(P)+): gpsA (RPK_03035).
  sn-Glycerol 3-phosphate <=> Glycerone phosphate. sn-Glycerol 3-phosphate + NADP+ <=> Glycerone phosphate + NADPH + H+ (R00844, EC 1.1.1.94). Catalysed by glycerol-3-phosphate dehydrogenase (NAD(P)+): gpsA.
  2-Polyprenyl-6-methoxyphenol <=> 2-Polyprenyl-6-methoxy-1,4-benzoquinone. 2-Polyprenyl-6-methoxyphenol + Oxygen <=> 2-Polyprenyl-6-methoxy-1,4-benzoquinone + H2O (R08773, EC 1.14.13.-). Catalysed by 2-octaprenyl-6-methoxyphenol hydroxylase: RPK_04675.
  2-Polyprenyl-6-methoxy-1,4-benzoquinone <=> 2-Polyprenyl-3-methyl-6-methoxy-1,4-benzoquinone. 2-Polyprenyl-6-methoxy-1,4-benzoquinone + S-Adenosyl-L-methionine <=> 2-Polyprenyl-3-methyl-6-methoxy-1,4-benzoquinone + S-Adenosyl-L-homocysteine (R08774). Catalysed by demethylmenaquinone methyltransferase / 2-methoxy-6-polyprenyl-1,4-benzoquinol methylase: ubiE.
  2-Polyprenyl-3-methyl-6-methoxy-1,4-benzoquinone <=> 2-Polyprenyl-3-methyl-5-hydroxy-6-methoxy-1,4-benzoquinone. 2-Polyprenyl-3-methyl-6-methoxy-1,4-benzoquinone + Reduced acceptor + Oxygen <=> 2-Polyprenyl-3-methyl-5-hydroxy-6-methoxy-1,4-benzoquinone + Acceptor + H2O (R08775, EC 1.14.13.-). Catalysed by 3-demethoxyubiquinol 3-hydroxylase: RPK_01330.
  D-Ribose 5-phosphate <=> D-Ribulose 5-phosphate (R01056, EC 5.3.1.6). Catalysed by ribose 5-phosphate isomerase B: RPK_04185.
  2-Oxoadipate <=> Glutaryl-CoA. 2-Oxoadipate + CoA + NAD+ <=> Glutaryl-CoA + CO2 + NADH + H+ (R01933, EC 1.2.1.-). Catalysed by dihydrolipoyl dehydrogenase: RPK_02220, RPK_06750; 2-oxoglutarate dehydrogenase E2 component (dihydrolipoamide succinyltransferase): RPK_01255.
  Propanoyl-CoA <=> (S)-Methylmalonyl-CoA. ATP + Propanoyl-CoA + HCO3- <=> ADP + Orthophosphate + (S)-Methylmalonyl-CoA (R01859, EC 6.4.1.3). Catalysed by propionyl-CoA carboxylase alpha subunit: RPK_05245; propionyl-CoA carboxylase beta subunit: RPK_05250.
  Isocitrate <=> Oxalosuccinate. Isocitrate + NADP+ <=> Oxalosuccinate + NADPH + H+ (R01899, EC 1.1.1.42). Catalysed by isocitrate dehydrogenase: RPK_01970.
  Oxalosuccinate <=> 2-Oxoglutarate. Oxalosuccinate <=> 2-Oxoglutarate + CO2 (R00268, EC 1.1.1.42). Catalysed by isocitrate dehydrogenase: RPK_01970.
  (S)-Malate <=> Fumarate. (S)-Malate <=> Fumarate + H2O (R01082, EC 4.2.1.2). Catalysed by fumarate hydratase, class II: fumC (RPK_05575).
  1D-myo-Inositol 3-phosphate <=> myo-Inositol. 1D-myo-Inositol 3-phosphate + H2O <=> myo-Inositol + Orthophosphate (R01187, EC 3.1.3.25). Catalysed by myo-inositol-1(or 4)-monophosphatase: RPK_01805.
  Succinate <=> Succinyl-CoA. ATP + Succinate + CoA <=> ADP + Orthophosphate + Succinyl-CoA (R00405, EC 6.2.1.5). Catalysed by succinyl-CoA synthetase alpha subunit: RPK_03140; succinyl-CoA synthetase beta subunit: sucC (RPK_03135).
  Succinate <=> Fumarate. Quinone + Succinate <=> Hydroquinone + Fumarate (R02164, EC 1.3.5.1). Catalysed by succinate dehydrogenase flavoprotein subunit: sdhA (RPK_00940); succinate dehydrogenase iron-sulfur subunit: sdhB (RPK_00400); succinate dehydrogenase cytochrome b subunit: RPK_00930; succinate dehydrogenase membrane anchor subunit: RPK_00935.
  Fe-coproporphyrin III <=> Coproporphyrin III. Fe-coproporphyrin III + 2 H+ <=> Coproporphyrin III + Fe2+ (R11329, EC 4.99.1.9). Catalysed by protoporphyrin/coproporphyrin ferrochelatase: hemH.
  AMP <=> ADP. ATP + AMP <=> 2 ADP (R00127, EC 2.7.4.3). Catalysed by adenylate kinase: adk (RPK_05435).
  L-Leucine <=> 4-Methyl-2-oxopentanoate. L-Leucine + 2-Oxoglutarate <=> 4-Methyl-2-oxopentanoate + L-Glutamate (R01090, EC 2.6.1.42). Catalysed by branched-chain amino acid aminotransferase: RPK_03160.
  Apo-[acyl-carrier protein] <=> Acyl-carrier protein. CoA + Apo-[acyl-carrier protein] <=> Adenosine 3',5'-bisphosphate + Acyl-carrier protein (R01625, EC 2.7.8.7). Catalysed by holo-[acyl-carrier protein] synthase: acpS (RPK_04830).
  Prunasin <=> Mandelonitrile. Prunasin + H2O <=> Mandelonitrile + D-Glucose (R02558, EC 3.2.1.21). Catalysed by beta-glucosidase: RPK_06020.
  Prunasin <=> Amygdalin. Prunasin + D-Glucose <=> Amygdalin + H2O (R02985, EC 3.2.1.21). Catalysed by beta-glucosidase: RPK_06020.
  1-(5-Phospho-D-ribosyl)-5-amino-4-imidazolecarboxylate <=> 1-(5'-Phosphoribosyl)-5-amino-4-(N-succinocarboxamide)-imidazole. ATP + 1-(5-Phospho-D-ribosyl)-5-amino-4-imidazolecarboxylate + L-Aspartate <=> ADP + Orthophosphate + 1-(5'-Phosphoribosyl)-5-amino-4-(N-succinocarboxamide)-imidazole (R04591, EC 6.3.2.6). Catalysed by phosphoribosylaminoimidazole-succinocarboxamide synthase: RPK_01630.
  2-Octaprenyl-6-methoxy-1,4-benzoquinone <=> 2-Octaprenyl-3-methyl-6-methoxy-1,4-benzoquinone. 2-Octaprenyl-6-methoxy-1,4-benzoquinone + S-Adenosyl-L-methionine <=> 2-Octaprenyl-3-methyl-6-methoxy-1,4-benzoquinone + S-Adenosyl-L-homocysteine (R04990). Catalysed by demethylmenaquinone methyltransferase / 2-methoxy-6-polyprenyl-1,4-benzoquinol methylase: ubiE.
  2-Octaprenyl-3-methyl-5-hydroxy-6-methoxy-1,4-benzoquinone <=> Ubiquinone-8. 2-Octaprenyl-3-methyl-5-hydroxy-6-methoxy-1,4-benzoquinone + S-Adenosyl-L-methionine <=> Ubiquinone-8 + S-Adenosyl-L-homocysteine (R05614, EC 2.1.1.64). Catalysed by 2-polyprenyl-6-hydroxyphenyl methylase / 3-demethylubiquinone-9 3-methyltransferase: RPK_05275.
  Enzyme N6-(dihydrolipoyl)lysine + NAD+ <=> Enzyme N6-(lipoyl)lysine + NADH + H+ (R07618, EC 1.8.1.4). Catalysed by dihydrolipoyl dehydrogenase: RPK_02220, RPK_06750.

[Other genes on the map]
  RPK_02690: pyruvate phosphate dikinase [K01006; EC 2.7.9.1]
